iYL1228 strain model KP7362: Folate Metabolism
Organism: Klebsiella pneumoniae strain KP7362
5 reactions and 4 genes.

reaction | equation | compartment | EC | gene rule | PMID
Glycolaldehyde dehydrogenase | Glycolaldehyde + H2O + NAD+ → Glycolate C2H3O3 + 2 H+ + NADH | cytosol | 1.2.1.21 | aldA | -
Methylenetetrahydrofolate dehydrogenase (NADP) | 5,10-Methylenetetrahydrofolate + NADP+ ⇌ 5,10-Methenyltetrahydrofolate + NADPH | cytosol | 1.5.1.5 | folD | -
Methenyltetrahydrofolate cyclohydrolase | H2O + 5,10-Methenyltetrahydrofolate ⇌ 10-Formyltetrahydrofolate + H+ | cytosol | 1.5.1.15, 3.5.4.9 | folD | -
Formyltetrahydrofolate deformylase | 10-Formyltetrahydrofolate + H2O → Formate + H+ + 5,6,7,8-Tetrahydrofolate | cytosol | 3.5.1.10 | purU | -
5,10-methylenetetrahydrofolate reductase (NADH) | 2 H+ + 5,10-Methylenetetrahydrofolate + NADH → 5-Methyltetrahydrofolate + NAD+ | cytosol | 1.5.1.20 | metF | -